AGORA2 Proteus mirabilis PR03: Tyrosine metabolism
Organism: Proteus mirabilis PR03
8 reactions and 19 genes.
Reactions are grouped by the subsystem they have in other AGORA2 strains.

1. 3, 4-Dihydroxyphenylethyleneglycol:NAD+ Oxidoreductase, EC 1.1.1.1
   3,4-Dihydroxymandelaldehyde + H+ + NADH <-> 3,4-Dihydroxyphenylethyleneglycol + NAD+  (cytoplasm)
   Genes: WP_004245865.1 or WP_012368518.1 or G420_RS0114280 or WP_017827735.1 or G420_RS0115625
   Rhea 31150; KEGG R04880; MetaNetX MNXR94833

2. Arogenate dehydrogenase (NAD+), EC 1.3.1.43
   L-Arogenate + NAD+ <-> CO2 + NADH + L-tyrosine  (cytoplasm)
   Genes: 1279010.3.1850_10_23.peg
   MetaNetX MNXR7251

3. 2-iminoacetate synthase
   S-Adenosyl-L-methionine + NADPH + L-tyrosine <-> 5-Deoxyadenosine + H+ + Iminoglycine + L-methionine + NADP+ + p-Cresol  (cytoplasm)
   Genes: 1279010.3.3109.peg

4. Tyrosine Transaminase, EC 2.6.1.1, 2.6.1.5, 2.6.1.57, 2.6.1.9
   2-Oxoglutarate + L-tyrosine <-> 3-(4-hydroxyphenyl)pyruvate + L-glutamate  (cytoplasm)
   Genes: 1279010.3.1401_21.peg or 1279010.3.1428_16.peg or 1279010.3.166_21.peg or 1279010.3.26_21.peg or 1279010.3.2689_21.peg or 1279010.3.2774_20.peg or 1279010.3.3069_19.peg or 1279010.3.502_21.peg
   KEGG R00734; MetaNetX MNXR105000

5. 4-Hydroxyphenylpyruvate:oxygen oxidoreductase (decarboxylating)
   2 3-(4-hydroxyphenyl)pyruvate + O2 -> 2 4-hydroxyphenylacetate + 2 CO2  (cytoplasm)
   Genes: WP_017827020.1

6. 3-Maleylpyruvate cis-trans-isomerase
   Maleylpyruvate <-> 3-Fumarylpyruvate  (cytoplasm)
   Genes: WP_004246887.1 or WP_004247230.1

7. prephenate dehydrogenase, EC 1.3.1.12
   NAD+ + Prephenate -> 3-(4-hydroxyphenyl)pyruvate + CO2 + NADH  (cytoplasm)
   Genes: 1279010.3.1850_10_23.peg
   MetaNetX MNXR4402

8. PrephenateNADP+ oxidoreductase(decarboxylating), EC 1.3.1.13
   NADP+ + Prephenate -> 3-(4-hydroxyphenyl)pyruvate + CO2 + NADPH  (cytoplasm)
   Genes: G420_RS0109395
   MetaNetX MNXR4403